Biosynthesis of cofactors - Cornus florida (flowering dogwood)
KEGG pathway cflo01240
Organism: Cornus florida (flowering dogwood) (Eukaryotes > Plants > Eudicots > Dogwood family)
Derived from the reference map by orthology, which does not show that the pathway is active here.
Only part of this genome's gene assignments is listed here.
Class: Pathway map

[Adenine ribonucleotide biosynthesis, IMP => ADP,ATP (module M00049, complete in this genome)]
Step 1: IMP => N6-(1,2-Dicarboxyethyl)-AMP. GTP + IMP + L-Aspartate <=> GDP + Orthophosphate + N6-(1,2-Dicarboxyethyl)-AMP (R01135, EC 6.3.4.4). Catalysed by adenylosuccinate synthase: 132292183.
Step 2: N6-(1,2-Dicarboxyethyl)-AMP => AMP. N6-(1,2-Dicarboxyethyl)-AMP <=> Fumarate + AMP (R01083, EC 4.3.2.2). Catalysed by adenylosuccinate lyase: 132312135.
Step 3: AMP => ADP. ATP + AMP <=> 2 ADP (R00127, EC 2.7.4.3). Catalysed by adenylate kinase: 132304533.
Step 4: ADP => ATP. Reaction R00331.

[Further reactions]
  Uroporphyrinogen III => Precorrin 2. 2 S-Adenosyl-L-methionine + Uroporphyrinogen III <=> 2 S-Adenosyl-L-homocysteine + Precorrin 2 (R03194, EC 2.1.1.107). Catalysed by uroporphyrin-III C-methyltransferase: 132295021.
  Chorismate <=> Isochorismate (R01717, EC 5.4.4.2). Catalysed by menaquinone-specific isochorismate synthase: 132286826.
  2-Phytyl-1,4-naphthoquinone => Demethylphylloquinol. 2-Phytyl-1,4-naphthoquinone + NADPH + H+ <=> Demethylphylloquinol + NADP+ (R11061, EC 1.6.5.12). Catalysed by demethylphylloquinone reductase: 132267339.
  5-Aminolevulinate => Porphobilinogen. 2 5-Aminolevulinate <=> Porphobilinogen + 2 H2O (R00036, EC 4.2.1.24). Catalysed by porphobilinogen synthase: 132273709.
  Malonyl-[acp] methyl ester => 3-Ketoglutaryl-[acp] methyl ester. Malonyl-[acp] methyl ester + Malonyl-[acyl-carrier protein] <=> 3-Ketoglutaryl-[acp] methyl ester + CO2 + Acyl-carrier protein (R10115, EC 2.3.1.179). Catalysed by 3-oxoacyl-[acyl-carrier-protein] synthase II: 132314153.
  Glutaryl-[acp] methyl ester => 3-Ketopimeloyl-[acp] methyl ester. Glutaryl-[acp] methyl ester + Malonyl-[acyl-carrier protein] <=> 3-Ketopimeloyl-[acp] methyl ester + CO2 + Acyl-carrier protein (R10119, EC 2.3.1.179). Catalysed by 3-oxoacyl-[acyl-carrier-protein] synthase II: 132314153.
  GTP => 2,5-Diamino-6-(5-phospho-D-ribosylamino)pyrimidin-4(3H)-one. GTP + 4 H2O <=> Formate + 2,5-Diamino-6-(5-phospho-D-ribosylamino)pyrimidin-4(3H)-one + 2 Orthophosphate (R00425, EC 3.5.4.25). Catalysed by 3,4-dihydroxy 2-butanone 4-phosphate synthase / GTP cyclohydrolase II: 132307052.
  D-Ribulose 5-phosphate => L-3,4-Dihydroxybutan-2-one 4-phosphate. D-Ribulose 5-phosphate <=> L-3,4-Dihydroxybutan-2-one 4-phosphate + Formate (R07281, EC 4.1.99.12). Catalysed by 3,4-dihydroxy 2-butanone 4-phosphate synthase / GTP cyclohydrolase II: 132307052.
  6,7-Dimethyl-8-(D-ribityl)lumazine => Riboflavin. 2 6,7-Dimethyl-8-(D-ribityl)lumazine <=> Riboflavin + 5-Amino-6-(1-D-ribitylamino)uracil (R00066, EC 2.5.1.9). Catalysed by riboflavin synthase: 132308891.
  Riboflavin => FMN. ATP + Riboflavin <=> ADP + FMN (R00549, EC 2.7.1.26). Catalysed by riboflavin kinase / FMN hydrolase: 132306357.
  Deamino-NAD+ => NAD+. ATP + Deamino-NAD+ + L-Glutamine + H2O <=> AMP + Diphosphate + NAD+ + L-Glutamate (R00257, EC 6.3.5.1). Catalysed by NAD+ synthase (glutamine-hydrolysing): 132282159.
  3-Methoxy-4-hydroxy-5-polyprenylbenzoate => 2-Polyprenyl-6-methoxyphenol. 3-Methoxy-4-hydroxy-5-polyprenylbenzoate <=> 2-Polyprenyl-6-methoxyphenol + CO2 (R08772, EC 4.1.1.130). Catalysed by 4-hydroxy-3-methoxy-5-polyprenylbenzoate decarboxylase: 132302761.
  D-Mannose 6-phosphate <=> D-Mannose 1-phosphate (R01818, EC 5.4.2.8). Catalysed by phosphomannomutase: 132276629.
  L-Galactose => L-Galactono-1,4-lactone. L-Galactose + NAD+ <=> L-Galactono-1,4-lactone + NADH + H+ (R07675, EC 1.1.1.316). Catalysed by L-galactose dehydrogenase: 132294186.
  7,8-Dihydroneopterin => 6-(Hydroxymethyl)-7,8-dihydropterin. 7,8-Dihydroneopterin <=> Glycolaldehyde + 6-(Hydroxymethyl)-7,8-dihydropterin (R03504, EC 4.1.2.25). Catalysed by 7,8-dihydroneopterin aldolase/epimerase/oxygenase: 132313733.
  2-Oxo-3-hydroxy-4-phosphobutanoate <=> O-Phospho-4-hydroxy-L-threonine. O-Phospho-4-hydroxy-L-threonine + 2-Oxoglutarate <=> 2-Oxo-3-hydroxy-4-phosphobutanoate + L-Glutamate (R05085, EC 2.6.1.52). Catalysed by phosphoserine aminotransferase: 132281629.
  Pantetheine 4'-phosphate => Dephospho-CoA. ATP + Pantetheine 4'-phosphate <=> Diphosphate + Dephospho-CoA (R03035, EC 2.7.7.3). Catalysed by pantetheine-phosphate adenylyltransferase: 132281130.
  Thiamin monophosphate => Thiamine. Thiamin monophosphate + H2O <=> Thiamine + Orthophosphate (R02135, EC 3.1.3.100). Catalysed by thiamine phosphate phosphatase / amino-HMP aminohydrolase: 132311685.
  L-Glutamine => Carbamoyl phosphate. 2 ATP + L-Glutamine + HCO3- + H2O <=> 2 ADP + Orthophosphate + L-Glutamate + Carbamoyl phosphate (R00575, EC 6.3.5.5). Catalysed by carbamoyl-phosphate synthase large subunit: 132306999; carbamoyl-phosphate synthase small subunit: 132282781.
  Carbamoyl phosphate => N-Carbamoyl-L-aspartate. Carbamoyl phosphate + L-Aspartate <=> Orthophosphate + N-Carbamoyl-L-aspartate (R01397, EC 2.1.3.2). Catalysed by aspartate carbamoyltransferase catalytic subunit: 132312189.
  N-Carbamoyl-L-aspartate => (S)-Dihydroorotate. (S)-Dihydroorotate + H2O <=> N-Carbamoyl-L-aspartate (R01993, EC 3.5.2.3). Catalysed by dihydroorotase: 132307235.
  Orotate + 5-Phospho-alpha-D-ribose 1-diphosphate => Orotidine 5'-phosphate. Orotidine 5'-phosphate + Diphosphate <=> Orotate + 5-Phospho-alpha-D-ribose 1-diphosphate (R01870, EC 2.4.2.10). Catalysed by uridine monophosphate synthetase: 132295125.
  Orotidine 5'-phosphate => UMP. Orotidine 5'-phosphate <=> UMP + CO2 (R00965, EC 4.1.1.23). Catalysed by uridine monophosphate synthetase: 132295125.
  Dethiobiotin => Biotin. Dethiobiotin + Sulfur donor + 2 S-Adenosyl-L-methionine + 2 e- + 2 H+ <=> Biotin + 2 L-Methionine + 2 5'-Deoxyadenosine (R01078, EC 2.8.1.6). Catalysed by biotin synthase: 132275410.
  GTP => (8S)-3',8-Cyclo-7,8-dihydroguanosine 5'-triphosphate. GTP + S-Adenosyl-L-methionine + Reduced acceptor <=> (8S)-3',8-Cyclo-7,8-dihydroguanosine 5'-triphosphate + 5'-Deoxyadenosine + L-Methionine + Acceptor (R09394, EC 4.1.99.22). Catalysed by GTP 3',8-cyclase: 132311797.
  10-Formyltetrahydrofolate => Tetrahydrofolate. Tetrahydrofolate + Formate + ATP <=> ADP + Orthophosphate + 10-Formyltetrahydrofolate (R00943, EC 6.3.4.3). Catalysed by formate--tetrahydrofolate ligase: 132311277.
  Octanoyl-[acp] => [Glycine cleavage system H]-N6-octanoyl-L-lysine. Octanoyl-[acp] + Glycine cleavage system H <=> [Glycine cleavage system H]-N6-octanoyl-L-lysine + Acyl-carrier protein (R12428, EC 2.3.1.181). Catalysed by lipoyl(octanoyl) transferase 2: 132311311.
  L-Glutamate => gamma-L-Glutamyl-L-cysteine. ATP + L-Glutamate + L-Cysteine <=> ADP + Orthophosphate + gamma-L-Glutamyl-L-cysteine (R00894, EC 6.3.2.2). Catalysed by glutamate---cysteine ligase: 132281175.
  D-Ribose 5-phosphate + D-Glyceraldehyde 3-phosphate + L-Glutamine => Pyridoxal phosphate. D-Ribose 5-phosphate + D-Glyceraldehyde 3-phosphate + L-Glutamine <=> Pyridoxal phosphate + L-Glutamate + 3 H2O + Orthophosphate (R10089, EC 4.3.3.6). Catalysed by pyridoxal 5'-phosphate synthase pdxT subunit: 132306979.
  4-Amino-4-deoxychorismate => 4-Aminobenzoate. 4-Amino-4-deoxychorismate <=> 4-Aminobenzoate + Pyruvate (R05553, EC 4.1.3.38). Catalysed by 4-amino-4-deoxychorismate lyase: 132307677.
  L-Cysteine => [Enzyme]-S-sulfanylcysteine. [Enzyme]-cysteine + L-Cysteine <=> [Enzyme]-S-sulfanylcysteine + L-Alanine (R07460, EC 2.8.1.7). Catalysed by cysteine desulfurase: 132267045.
  THF-polyglutamate => Tetrahydrofolate. THF-polyglutamate + (n-1) H2O <=> Tetrahydrofolate + (n-1) L-Glutamate (R04242, EC 3.4.19.9). Catalysed by gamma-glutamyl hydrolase: 132308629.

[Modules complete in this genome]
  Adenine ribonucleotide biosynthesis, IMP => ADP,ATP (M00049)
  Lipoic acid biosynthesis, eukaryotes, octanoyl-ACP => dihydrolipoyl-H (M00882)
